A KEGG organism pathway
Organism: Synechococcus sp. NIES-970 (Prokaryotes > Bacteria > Cyanobacteriota > Picosynechococcus)
Projected from a reference pathway through KEGG orthologs, so not all of it need apply to this organism.
Only part of this genome's gene assignments is listed here.

Reactions
  trans-3-Chloro-2-propene-1-ol => trans-3-Chloroallyl aldehyde. trans-3-Chloro-2-propene-1-ol + NAD+ <=> trans-3-Chloroallyl aldehyde + NADH + H+ (R05233, EC 1.1.1.1). Catalysed by S-(hydroxymethyl)glutathione dehydrogenase / alcohol dehydrogenase: NIES970_11730.
  cis-3-Chloro-2-propene-1-ol => cis-3-Chloroallyl aldehyde. cis-3-Chloro-2-propene-1-ol + NAD+ <=> cis-3-Chloroallyl aldehyde + NADH + H+ (R05234, EC 1.1.1.1). Catalysed by S-(hydroxymethyl)glutathione dehydrogenase / alcohol dehydrogenase: NIES970_11730.

Name of this pathway: Chloroalkane and chloroalkene degradation - Synechococcus sp. NIES-970
KEGG pathway synn00625
Class: Metabolism > Xenobiotics biodegradation and metabolism
